One subsystem of ST_CH8 (SizheQiu/MetaStLbCom), a genome-scale metabolic model of an organism or community that the file does not name: 4 reactions and 1 gene.
The model file names no subsystems; reactions are grouped by the subsystem or pathway that their identifiers have in BiGG, VMH, KEGG or MetaCyc, so a group may be only a fragment of its pathway.

1. Acyl-CoA dehydrogenase (butanoyl-CoA), EC 1.3.1.44, 1.3.1.9, 1.3.99.2
   Crotonoyl-CoA + H + Nicotinamide adenine dinucleotide reduced <=> Butanoyl-CoA + NAD+  (cytoplasm)
   Genes: CH8_0720

2. Acyl-CoA dehydrogenase (hexanoyl-CoA), EC 1.3.1.44
   H + trans-Hex-2-enoyl-CoA + Nicotinamide adenine dinucleotide reduced <=> Hexanoyl-CoA (n-C6:0CoA) + NAD+  (cytoplasm)
   Genes: CH8_0720

3. Acyl-CoA dehydrogenase (octanoyl-CoA), EC 1.3.99.3
   NAD+ + Octanoyl-CoA (n-C8:0CoA) <=> H + Nicotinamide adenine dinucleotide reduced + trans-Oct-2-enoyl-CoA  (cytoplasm)
   Genes: CH8_0720

4. Acyl-CoA dehydrogenase (tetradecanoyl-CoA), EC 1.3.99.3
   NAD+ + Tetradecanoyl-CoA (n-C14:0CoA) <=> H + Nicotinamide adenine dinucleotide reduced + trans-Tetradec-2-enoyl-CoA  (cytoplasm)
   Genes: CH8_0720

Subsystem: Fatty Acid Degradation